KBase model GCF_000016285.1: Lysine biosynthesis
Organism: Allorhizobium ampelinum S4
11 reactions and 9 genes.
The model file names no subsystems; reactions are grouped by the subsystem or pathway that their identifiers have in BiGG, VMH, KEGG or MetaCyc, so a group may be only a fragment of its pathway.

reaction | equation | compartment | EC | gene rule | PMID
rxn03012 | L-2-Amino-6-oxopimelate → H2O + H+ + tetrahydrodipicolinate | cytosol | 3.5.99.- | - | -
Acetyl-CoA:L-2,3,4,5-tetrahydrodipicolinate N2-acetyltransferase | H2O + Acetyl-CoA + tetrahydrodipicolinate ⇌ CoA + L-2-Acetamido-6-oxopimelate | cytosol | 2.3.1.89 | AVI_RS27085 | -
Acetyl-L,L-diaminopimelate aminotransferase | L-Glutamate + L-2-Acetamido-6-oxopimelate → 2-Oxoglutarate + N-acetyl-LL-2,6-diaminopimelate | cytosol | 2.6.1.- | - | -
N6-Acetyl-LL-2,6-diaminoheptanedioate amidohydrolase | H2O + N-acetyl-LL-2,6-diaminopimelate ⇌ Acetate + LL-2,6-Diaminopimelate | cytosol | 3.5.1.47 | AVI_RS16060 and AVI_RS15275 | -
LL-2,6-Diaminoheptanedioate 2-epimerase | LL-2,6-Diaminopimelate ⇌ meso-2,6-Diaminopimelate | cytosol | 5.1.1.7 | AVI_RS16600 | -
UDP-N-acetylmuramoyl-L-alanyl-D-glutamate:(L)-meso-2,6-diaminoheptanedioate gamma-ligase (ADP-forming) | ATP + meso-2,6-Diaminopimelate + UDP-N-acetylmuramoyl-L-alanyl-D-glutamate → ADP + Phosphate + H+ + UDP-N-acetylmuramoyl-L-alanyl-D-gamma-glutamyl-meso-2-6-diaminopimelate | cytosol | 6.3.2.13 | AVI_RS11440 | -
UDP-N-acetylmuramoyl-L-alanyl-D-glutamyl-meso-2,6-diaminoheptanedioate:D-alanyl-D-alanine ligase(ADP-forming) | ATP + Ala-Ala + UDP-N-acetylmuramoyl-L-alanyl-D-gamma-glutamyl-meso-2-6-diaminopimelate → ADP + Phosphate + H+ + UDP-N-acetylmuramoyl-L-alanyl-D-glutamyl-6-carboxy-L-lysyl-D-alanyl- D-alanine | cytosol | 6.3.2.10, 6.3.2.15 | - | -
meso-2,6-diaminoheptanedioate carboxy-lyase (L-lysine-forming) | H+ + meso-2,6-Diaminopimelate → CO2 + L-Lysine | cytosol | 4.1.1.20 | AVI_RS15885 and AVI_RS20450 | -
N-Succinyl-LL-2,6-diaminoheptanedioate amidohydrolase | H2O + N-Succinyl-L-2,6-diaminopimelate ⇌ Succinate + LL-2,6-Diaminopimelate | cytosol | 3.5.1.18 | AVI_RS01930 | -
Succinyl-CoA:2,3,4,5-tetrahydropyridine-2,6-dicarboxylate N-succinyltransferase | CoA + N-Succinyl-L-2-amino-6-oxopimelate → H2O + Succinyl-CoA + tetrahydrodipicolinate | cytosol | 2.3.1.117 | AVI_RS01925 | -
2,3,4,5-Tetrahydrodipicolinate:NADP+ oxidoreductase | NADPH + H+ + Dihydrodipicolinate → NADP + tetrahydrodipicolinate | cytosol | 1.3.1.26 | - | -

Genes: AVI_RS27085, AVI_RS16600, AVI_RS16060, AVI_RS15275, AVI_RS11440, AVI_RS15885, AVI_RS20450, AVI_RS01925, AVI_RS01930